A KEGG organism pathway
Organism: Pantoea sp. SO10 (Prokaryotes > Bacteria > Enterobacteria > Pantoea)
Projected from a reference pathway through KEGG orthologs, so not all of it need apply to this organism.

## Reaction sequence 1 (genes listed for only part of it)
1) Palmitoyl-CoA => trans-Hexadec-2-enoyl-CoA. Palmitoyl-CoA + FAD <=> trans-Hexadec-2-enoyl-CoA + FADH2 (R01279, EC 1.3.99.-). Catalysed by acyl-CoA dehydrogenase: FCN45_04190.
2) trans-Hexadec-2-enoyl-CoA <=> (S)-3-Hydroxyhexadecanoyl-CoA. (S)-3-Hydroxyhexadecanoyl-CoA <=> trans-Hexadec-2-enoyl-CoA + H2O (R04738, EC 4.2.1.17). Catalysed by 3-hydroxyacyl-CoA dehydrogenase / enoyl-CoA hydratase / 3-hydroxybutyryl-CoA epimerase: fadJ (FCN45_13470); 3-hydroxyacyl-CoA dehydrogenase / enoyl-CoA hydratase / 3-hydroxybutyryl-CoA epimerase / enoyl-CoA isomerase: fadB (FCN45_01015).
3) (S)-3-Hydroxyhexadecanoyl-CoA <=> 3-Oxopalmitoyl-CoA. (S)-3-Hydroxyhexadecanoyl-CoA + NAD+ <=> 3-Oxopalmitoyl-CoA + NADH + H+ (R04737, EC 1.1.1.35). Catalysed by 3-hydroxyacyl-CoA dehydrogenase / enoyl-CoA hydratase / 3-hydroxybutyryl-CoA epimerase: fadJ; 3-hydroxyacyl-CoA dehydrogenase / enoyl-CoA hydratase / 3-hydroxybutyryl-CoA epimerase / enoyl-CoA isomerase: fadB.
4) 3-Oxopalmitoyl-CoA <=> Tetradecanoyl-CoA + Acetyl-CoA. Tetradecanoyl-CoA + Acetyl-CoA <=> CoA + 3-Oxopalmitoyl-CoA (R03991, EC 2.3.1.16). Catalysed by acetyl-CoA acyltransferase: fadA (FCN45_01010), fadI (FCN45_13475).
5) Tetradecanoyl-CoA => trans-Tetradec-2-enoyl-CoA. Tetradecanoyl-CoA + FAD <=> trans-Tetradec-2-enoyl-CoA + FADH2 (R03990, EC 1.3.99.-). Catalysed by acyl-CoA dehydrogenase: FCN45_04190.
6) trans-Tetradec-2-enoyl-CoA <=> (S)-3-Hydroxytetradecanoyl-CoA. (S)-3-Hydroxytetradecanoyl-CoA <=> trans-Tetradec-2-enoyl-CoA + H2O (R04740, EC 4.2.1.17). Catalysed by 3-hydroxyacyl-CoA dehydrogenase / enoyl-CoA hydratase / 3-hydroxybutyryl-CoA epimerase: fadJ; 3-hydroxyacyl-CoA dehydrogenase / enoyl-CoA hydratase / 3-hydroxybutyryl-CoA epimerase / enoyl-CoA isomerase: fadB.
7) (S)-3-Hydroxytetradecanoyl-CoA <=> 3-Oxotetradecanoyl-CoA. (S)-3-Hydroxytetradecanoyl-CoA + NAD+ <=> 3-Oxotetradecanoyl-CoA + NADH (R04739, EC 1.1.1.35). Catalysed by 3-hydroxyacyl-CoA dehydrogenase / enoyl-CoA hydratase / 3-hydroxybutyryl-CoA epimerase: fadJ; 3-hydroxyacyl-CoA dehydrogenase / enoyl-CoA hydratase / 3-hydroxybutyryl-CoA epimerase / enoyl-CoA isomerase: fadB.
8) 3-Oxotetradecanoyl-CoA <=> Lauroyl-CoA + Acetyl-CoA. Lauroyl-CoA + Acetyl-CoA <=> CoA + 3-Oxotetradecanoyl-CoA (R03858, EC 2.3.1.16). Catalysed by acetyl-CoA acyltransferase: fadA, fadI.
9) Lauroyl-CoA => 2-trans-Dodecenoyl-CoA. Lauroyl-CoA + FAD <=> 2-trans-Dodecenoyl-CoA + FADH2 (R03857, EC 1.3.99.-). Catalysed by acyl-CoA dehydrogenase: FCN45_04190.
10) 2-trans-Dodecenoyl-CoA <=> (S)-3-Hydroxydodecanoyl-CoA. (S)-3-Hydroxydodecanoyl-CoA <=> 2-trans-Dodecenoyl-CoA + H2O (R04170, EC 4.2.1.17). Catalysed by 3-hydroxyacyl-CoA dehydrogenase / enoyl-CoA hydratase / 3-hydroxybutyryl-CoA epimerase: fadJ; 3-hydroxyacyl-CoA dehydrogenase / enoyl-CoA hydratase / 3-hydroxybutyryl-CoA epimerase / enoyl-CoA isomerase: fadB.
11) (S)-3-Hydroxydodecanoyl-CoA <=> 3-Oxododecanoyl-CoA. (S)-3-Hydroxydodecanoyl-CoA + NAD+ <=> 3-Oxododecanoyl-CoA + NADH + H+ (R04741, EC 1.1.1.35). Catalysed by 3-hydroxyacyl-CoA dehydrogenase / enoyl-CoA hydratase / 3-hydroxybutyryl-CoA epimerase: fadJ; 3-hydroxyacyl-CoA dehydrogenase / enoyl-CoA hydratase / 3-hydroxybutyryl-CoA epimerase / enoyl-CoA isomerase: fadB.
12) 3-Oxododecanoyl-CoA <=> Decanoyl-CoA + Acetyl-CoA. Decanoyl-CoA + Acetyl-CoA <=> CoA + 3-Oxododecanoyl-CoA (R04742, EC 2.3.1.16). Catalysed by acetyl-CoA acyltransferase: fadA, fadI.
13) Decanoyl-CoA => trans-Dec-2-enoyl-CoA. Decanoyl-CoA + FAD <=> trans-Dec-2-enoyl-CoA + FADH2 (R04754, EC 1.3.99.-). Catalysed by acyl-CoA dehydrogenase: FCN45_04190.
14) trans-Dec-2-enoyl-CoA <=> (S)-Hydroxydecanoyl-CoA. (S)-Hydroxydecanoyl-CoA <=> trans-Dec-2-enoyl-CoA + H2O (R04744, EC 4.2.1.17). Catalysed by 3-hydroxyacyl-CoA dehydrogenase / enoyl-CoA hydratase / 3-hydroxybutyryl-CoA epimerase: fadJ; 3-hydroxyacyl-CoA dehydrogenase / enoyl-CoA hydratase / 3-hydroxybutyryl-CoA epimerase / enoyl-CoA isomerase: fadB.
15) (S)-Hydroxydecanoyl-CoA <=> 3-Oxodecanoyl-CoA. Reaction R04743. No gene is listed for this step.
16) 3-Oxodecanoyl-CoA <=> Octanoyl-CoA + Acetyl-CoA. Octanoyl-CoA + Acetyl-CoA <=> CoA + 3-Oxodecanoyl-CoA (R03778, EC 2.3.1.16). Catalysed by acetyl-CoA acyltransferase: fadA, fadI.
17) Octanoyl-CoA => trans-Oct-2-enoyl-CoA. Octanoyl-CoA + FAD <=> trans-Oct-2-enoyl-CoA + FADH2 (R03777, EC 1.3.99.-). Catalysed by acyl-CoA dehydrogenase: FCN45_04190.
18) trans-Oct-2-enoyl-CoA <=> (S)-3-Hydroxyoctanoyl-CoA. (S)-3-Hydroxyoctanoyl-CoA <=> trans-Oct-2-enoyl-CoA + H2O (R04746, EC 4.2.1.17). Catalysed by 3-hydroxyacyl-CoA dehydrogenase / enoyl-CoA hydratase / 3-hydroxybutyryl-CoA epimerase: fadJ; 3-hydroxyacyl-CoA dehydrogenase / enoyl-CoA hydratase / 3-hydroxybutyryl-CoA epimerase / enoyl-CoA isomerase: fadB.
19) (S)-3-Hydroxyoctanoyl-CoA <=> 3-Oxooctanoyl-CoA. (S)-3-Hydroxyoctanoyl-CoA + NAD+ <=> 3-Oxooctanoyl-CoA + NADH + H+ (R04745, EC 1.1.1.35). Catalysed by 3-hydroxyacyl-CoA dehydrogenase / enoyl-CoA hydratase / 3-hydroxybutyryl-CoA epimerase: fadJ; 3-hydroxyacyl-CoA dehydrogenase / enoyl-CoA hydratase / 3-hydroxybutyryl-CoA epimerase / enoyl-CoA isomerase: fadB.
20) 3-Oxooctanoyl-CoA <=> Hexanoyl-CoA + Acetyl-CoA. Hexanoyl-CoA + Acetyl-CoA <=> CoA + 3-Oxooctanoyl-CoA (R04747, EC 2.3.1.16). Catalysed by acetyl-CoA acyltransferase: fadA, fadI.
21) Hexanoyl-CoA => trans-Hex-2-enoyl-CoA. Hexanoyl-CoA + FAD <=> trans-Hex-2-enoyl-CoA + FADH2 (R04751, EC 1.3.99.-). Catalysed by acyl-CoA dehydrogenase: FCN45_04190.
22) trans-Hex-2-enoyl-CoA <=> (S)-Hydroxyhexanoyl-CoA. (S)-Hydroxyhexanoyl-CoA <=> trans-Hex-2-enoyl-CoA + H2O (R04749, EC 4.2.1.17). Catalysed by 3-hydroxyacyl-CoA dehydrogenase / enoyl-CoA hydratase / 3-hydroxybutyryl-CoA epimerase: fadJ; 3-hydroxyacyl-CoA dehydrogenase / enoyl-CoA hydratase / 3-hydroxybutyryl-CoA epimerase / enoyl-CoA isomerase: fadB.
23) (S)-Hydroxyhexanoyl-CoA <=> 3-Oxohexanoyl-CoA. (S)-Hydroxyhexanoyl-CoA + NAD+ <=> 3-Oxohexanoyl-CoA + NADH + H+ (R04748, EC 1.1.1.35). Catalysed by 3-hydroxyacyl-CoA dehydrogenase / enoyl-CoA hydratase / 3-hydroxybutyryl-CoA epimerase: fadJ; 3-hydroxyacyl-CoA dehydrogenase / enoyl-CoA hydratase / 3-hydroxybutyryl-CoA epimerase / enoyl-CoA isomerase: fadB.
24) 3-Oxohexanoyl-CoA <=> Butanoyl-CoA + Acetyl-CoA. Acetyl-CoA + Butanoyl-CoA <=> CoA + 3-Oxohexanoyl-CoA (R01177, EC 2.3.1.16). Catalysed by acetyl-CoA acyltransferase: fadA, fadI.
25) Butanoyl-CoA => Crotonoyl-CoA. Butanoyl-CoA + FAD <=> FADH2 + Crotonoyl-CoA (R01175, EC 1.3.99.-). Catalysed by acyl-CoA dehydrogenase: FCN45_04190.
26) Crotonoyl-CoA <=> (S)-3-Hydroxybutanoyl-CoA. (S)-3-Hydroxybutanoyl-CoA <=> Crotonoyl-CoA + H2O (R03026, EC 4.2.1.17). Catalysed by 3-hydroxyacyl-CoA dehydrogenase / enoyl-CoA hydratase / 3-hydroxybutyryl-CoA epimerase: fadJ; 3-hydroxyacyl-CoA dehydrogenase / enoyl-CoA hydratase / 3-hydroxybutyryl-CoA epimerase / enoyl-CoA isomerase: fadB.
27) (S)-3-Hydroxybutanoyl-CoA <=> Acetoacetyl-CoA. (S)-3-Hydroxybutanoyl-CoA + NAD+ <=> Acetoacetyl-CoA + NADH + H+ (R01975, EC 1.1.1.35). Catalysed by 3-hydroxyacyl-CoA dehydrogenase / enoyl-CoA hydratase / 3-hydroxybutyryl-CoA epimerase: fadJ; 3-hydroxyacyl-CoA dehydrogenase / enoyl-CoA hydratase / 3-hydroxybutyryl-CoA epimerase / enoyl-CoA isomerase: fadB.
28) Acetoacetyl-CoA <=> Acetyl-CoA. 2 Acetyl-CoA <=> CoA + Acetoacetyl-CoA (R00238, EC 2.3.1.16). Catalysed by acetyl-CoA acyltransferase: fadA, fadI.

## Further reactions
* Hexadecanoic acid <=> Palmitoyl-CoA. ATP + Hexadecanoic acid + CoA <=> AMP + Palmitoyl-CoA + Diphosphate (R01280, EC 6.2.1.3). Catalysed by long-chain-fatty-acid---CoA ligase: fadD (FCN45_10775).
* (S)-3-Hydroxybutanoyl-CoA <=> (R)-3-Hydroxybutanoyl-CoA (R03276, EC 5.1.2.3). Catalysed by 3-hydroxyacyl-CoA dehydrogenase / enoyl-CoA hydratase / 3-hydroxybutyryl-CoA epimerase: fadJ; 3-hydroxyacyl-CoA dehydrogenase / enoyl-CoA hydratase / 3-hydroxybutyryl-CoA epimerase / enoyl-CoA isomerase: fadB.
* Acyl-carrier protein + Long-chain fatty acid <=> Long-chain acyl-[acyl-carrier protein]. ATP + Long-chain fatty acid + Acyl-carrier protein <=> AMP + Diphosphate + Long-chain acyl-[acyl-carrier protein] (R01406, EC 6.2.1.20). Catalysed by acyl-[acyl-carrier-protein]-phospholipid O-acyltransferase / long-chain-fatty-acid--[acyl-carrier-protein] ligase: FCN45_15235.
* cis,cis-3,6-Dodecadienoyl-CoA <=> trans,cis-Lauro-2,6-dienoyl-CoA (R04756, EC 5.3.3.8). Catalysed by 3-hydroxyacyl-CoA dehydrogenase / enoyl-CoA hydratase / 3-hydroxybutyryl-CoA epimerase / enoyl-CoA isomerase: fadB.
* Primary alcohol <=> Aldehyde. Primary alcohol + NAD+ <=> Aldehyde + NADH + H+ (R00623, EC 1.1.1.1). Catalysed by S-(hydroxymethyl)glutathione dehydrogenase / alcohol dehydrogenase: FCN45_12880; acetaldehyde dehydrogenase / alcohol dehydrogenase: adhE (FCN45_10555); alcohol dehydrogenase, propanol-preferring: adhP (FCN45_04750).

The pathway described above: Fatty acid degradation - Pantoea sp. SO10
KEGG pathway pans00071
Class: Metabolism > Lipid metabolism

## Modules complete in this genome
* beta-Oxidation, acyl-CoA synthesis (M00086)
* beta-Oxidation (M00087)
